One subsystem of 1796616.0 (lanl/friendlyNets), a genome-scale metabolic model of Blautia pseudococcoides: 14 reactions and 8 genes.
The model file names no subsystems; reactions are grouped by the subsystem or pathway that their identifiers have in BiGG, VMH, KEGG or MetaCyc, so a group may be only a fragment of its pathway.

1. 1-Deoxy-D-xylulose-5-phosphate isomeroreductase, EC 1.1.1.267
   2-C-methyl-D-erythritol4-phosphate + NADP ⇌ 1-deoxy-D-xylulose5-phosphate + NADPH + H+  (cytosol)
   Genes: QQQ92683.1

2. CTP: 2-C-Methyl-D-erythritol 4-phosphate cytidylyltransferase, EC 2.7.7.60
   CTP + 2-C-methyl-D-erythritol4-phosphate → PPi + 4--cytidine5-diphospho-2-C-methyl-D-erythritol  (cytosol)
   Genes: QQQ92006.1

3. ATP:4-(Cytidine 5'-diphospho)-2-C-methyl-D-erythritol 2-phosphotransferase, EC 2.7.1.148
   4--cytidine5-diphospho-2-C-methyl-D-erythritol + ATP → ADP + H+ + 2-phospho-4--cytidine5-diphospho-2-C-methyl-D-erythritol  (cytosol)
   Genes: QQQ94902.1

4. 2-Phospho-4-(cytidine 5'-diphospho)-2-C-methyl-D-erythritol CMP-lyase (cyclizing), EC 4.6.1.12
   2-phospho-4--cytidine5-diphospho-2-C-methyl-D-erythritol ⇌ 2-C-methyl-D-erythritol2-4-cyclodiphosphate + CMP  (cytosol)
   Genes: QQQ94116.1

5. (E)-4-hydroxy-3-methylbut-2-en-1-yl-diphosphate:oxidized ferredoxinoxidoreductase (hydrating), EC 1.17.7.1
   2 H+ + 2-C-methyl-D-erythritol2-4-cyclodiphosphate + 2 Reducedferredoxin → H2O + 1-Hydroxy-2-methyl-2-butenyl 4-diphosphate + 2 Oxidizedferredoxin  (cytosol)

6. 1-hydroxy-2-methyl-2-(E)-butenyl 4-diphosphate reductase (dmpp), EC 1.17.1.2
   1-Hydroxy-2-methyl-2-butenyl 4-diphosphate + NADH + H+ → H2O + NAD + DMAPP  (cytosol)
   Genes: QQQ92905.1

7. Isopentenyl-diphosphate delta3-delta2-isomerase, EC 5.3.3.2
   Isopentenyldiphosphate ⇌ DMAPP  (cytosol)
   Genes: QQQ94808.1

8. Dimethylallyl-diphosphate:isopentenyl-diphosphate, EC 2.5.1.1
   Isopentenyldiphosphate + DMAPP → PPi + H+ + Geranyldiphosphate  (cytosol)

9. Geranyl-diphosphate:isopentenyl-diphosphate geranyltrans-transferase, EC 2.5.1.10
   Geranyldiphosphate + Isopentenyldiphosphate → PPi + H+ + Farnesyldiphosphate  (cytosol)
   Genes: QQQ92509.1

10. (2E,6E)-farnesyl-diphosphate:isopentenyl-diphosphate farnesyltranstransferase (adding 4 isopentenyl units), EC 2.5.1.30
   4 Isopentenyldiphosphate + Farnesyldiphosphate → 4 PPi + 4 H+ + all-trans-Heptaprenyl diphosphate  (cytosol)
   Genes: QQQ92917.1

11. isopentenyl-diphosphate:NAD(P)+ oxidoreductase, EC 1.17.1.2
   NADPH + H+ + 1-Hydroxy-2-methyl-2-butenyl 4-diphosphate → H2O + NADP + Isopentenyldiphosphate  (cytosol)
   Genes: QQQ92905.1

12. (2E,6E)-farnesyl-diphosphate:isopentenyl-diphosphate cistransferase (adding 8 isopentenyl units), EC 2.5.1.31
   7 Isopentenyldiphosphate + trans,trans,cis-Geranylgeranyl diphosphate → 7 PPi + 7 H+ + Bactoprenyl diphosphate  (cytosol)

13. S-Adenosyl-L-methionine:protein-C-terminal-S-farnesyl-L-cysteine O-methyltransferase, EC 2.1.1.100
   Protein C-terminal S-farnesyl-L-cysteine methyl ester + S-Adenosyl-homocysteine → Protein C-terminal S-farnesyl-L-cysteine + S-Adenosyl-L-methionine  (cytosol)

14. prenylcycteine methylesterase, EC 3.1.1.-
   H+ + Methanol + Protein C-terminal S-farnesyl-L-cysteine → H2O + Protein C-terminal S-farnesyl-L-cysteine methyl ester  (cytosol)

Subsystem: Terpenoid backbone biosynthesis